One subsystem of B_fragilis_HM_713 (behzadk/ParaGEM), a genome-scale metabolic model of an organism or community that the file does not name: 10 reactions and 13 genes.
The model file names no subsystems; reactions are grouped by the subsystem or pathway that their identifiers have in BiGG, VMH, KEGG or MetaCyc, so a group may be only a fragment of its pathway.

1. Calcium transport via ABC system, EC 3.6.3.8
   ATP [cytosol] + H2O [cytosol] + Calcium [extracellular space] => ADP [cytosol] + Calcium [cytosol] + H+ [cytosol] + Phosphate [cytosol]
   Genes: EIY53140_1

2. Cytochrome oxidase bd (ubiquinol-8: 2 protons)
   2 H+ [cytosol] + 0.5 O2 [cytosol] + Ubiquinol-8 [cytosol] => H2O [cytosol] + Ubiquinone-8 [cytosol] + 2 H+ [extracellular space]
   Genes: EIY45957_1 and EIY45958_1

3. Cytochrome oxidase bd (ubiquinol-8: 2 protons) (periplasm)
   2 H+ [cytosol] + 0.5 O2 [cytosol] + Ubiquinol-8 [cytosol] => H2O [cytosol] + Ubiquinone-8 [cytosol] + 2 H+ [periplasm]
   Genes: EIY45957_1 and EIY45958_1

4. NADH dehydrogenase (ubiquinone-8 )
   H+ + NADH + Ubiquinone-8 => NAD+ + Ubiquinol-8  (cytosol)
   Genes: EIY43009_1 or EIY49046_1

5. NADH dehydrogenase (demethylmenaquinone-8 & 0 protons)
   2-Demethylmenaquinone 8 + H+ + NADH => 2-Demethylmenaquinol 8 + NAD+  (cytosol)
   Genes: EIY43009_1

6. Pyruvate oxidase
   H2O + Pyruvate + Ubiquinone-8 => Acetate + CO2 + Ubiquinol-8  (cytosol)
   Genes: EIY48676_1

7. Thioredoxin reductase (NADPH), EC 1.8.1.9
   H+ + NADPH + Oxidized thioredoxin => NADP+ + Reduced thioredoxin  (cytosol)
   Genes: EIY42389_1 or EIY42657_1 or EIY43683_1 or EIY48385_1 or EIY48386_1 or (EIY42389_1 and EIY43724_1) or (EIY42389_1 and EIY48386_1) or (EIY42389_1 and EIY48902_1)

8. Fumarate reductase
   Fumarate + Ubiquinol-8 => Ubiquinone-8 + Succinate  (cytosol)

9. Cytochrome oxidase bd (menaquinol-8: 2 protons) (periplasm)
   2 H+ [cytosol] + Menaquinol 8 [cytosol] + 0.5 O2 [cytosol] => H2O [cytosol] + Menaquinone 8 [cytosol] + 2 H+ [periplasm]
   Genes: EIY45957_1 and EIY45958_1

10. NADH dehydrogenase (menaquinone-8 & 0 protons)
   H+ + Menaquinone 8 + NADH => Menaquinol 8 + NAD+  (cytosol)
   Genes: EIY43009_1

Genes: EIY53140_1, EIY45957_1, EIY45958_1, EIY43009_1, EIY49046_1, EIY48676_1, EIY42389_1, EIY42657_1, EIY43683_1, EIY48385_1, EIY48386_1, EIY43724_1, EIY48902_1

Subsystem: Oxidative Phosphorylation